The Consensus Genome-Scale Metabolic Model of Yeast (hongzhonglu/digital_cell_course): Glycine, serine and threonine metabolism
Organism: Saccharomyces cerevisiae S288C
30 reactions and 21 genes.

1. aspartate kinase (r_0215), EC 2.7.2.4
   ATP + L-aspartate => 4-phospho-L-aspartate + ADP  (cytoplasm)
   Genes: HOM3
   Evidence: PMID 9315655

2. aspartate-semialdehyde dehydrogenase (r_0219), EC 1.2.1.11
   4-phospho-L-aspartate + H+ + NADPH => L-aspartate 4-semialdehyde + NADP(+) + phosphate  (cytoplasm)
   Genes: HOM2
   Evidence: PMID 2570346

3. homoserine dehydrogenase (NADH) (r_0546), EC 1.1.1.3
   H+ + L-aspartate 4-semialdehyde + NADH => L-homoserine + NAD  (cytoplasm)
   Genes: HOM6
   Evidence: PMID 8500624, 11341914

4. homoserine kinase (r_0548), EC 2.7.1.39
   ATP + L-homoserine => ADP + H+ + O-phospho-L-homoserine  (cytoplasm)
   Genes: THR1
   Evidence: PMID 8973190

5. threonine synthase (r_1041), EC 4.2.3.1
   H2O + O-phospho-L-homoserine => L-threonine + phosphate  (cytoplasm)
   Genes: THR4
   Evidence: PMID 8082795

6. L-threonine deaminase (r_0692), EC 4.3.1.17, 4.3.1.19
   L-threonine => 2-oxobutanoate + ammonium  (cytoplasm)
   Genes: CHA1
   Evidence: PMID 1628804

7. homoserine dehydrogenase (NADP) (r_0547), EC 1.1.1.3
   H+ + L-aspartate 4-semialdehyde + NADPH => L-homoserine + NADP(+)  (cytoplasm)
   Genes: HOM6
   Evidence: PMID 8500624

8. L-allo-threonine dehydrogenase (r_0676), EC 1.1.1.381
   L-allothreonine + NADP(+) <=> H+ + L-2-amino-3-oxobutanoate + NADPH  (cytoplasm)
   Genes: ORA1
   Evidence: PMID 12535615

9. glycine C-acetyltransferase (r_0500)
   coenzyme A + L-2-amino-3-oxobutanoate => acetyl-CoA + L-glycine  (cytoplasm)
   Evidence: PMID 3086094

10. glycine hydroxymethyltransferase (r_0502), EC 2.1.2.1
   L-serine + THF <=> 5,10-methylenetetrahydrofolate + H2O + L-glycine  (cytoplasm)
   Genes: SHM2
   Evidence: PMID 8852837
   Note: alternative MetaNetX ID MNXR124474 (PR #220)

11. L-2-amino-3-oxobutanoate decarboxylation (spontaneous) (r_1872)
   H+ + L-2-amino-3-oxobutanoate => aminoacetone + carbon dioxide  (cytoplasm)

12. Aminoacetone:oxygen oxidoreductase(deaminating)(flavin-containing) (r_0200)
   aminoacetone + H2O + oxygen => ammonium + hydrogen peroxide + methylglyoxal  (cytoplasm)
   Evidence: PMID 3086094

13. L-serine dehydrogenase (r_0690), EC 1.1.1.381
   L-serine + NADP(+) => H+ + L-alpha-formylglycine + NADPH  (cytoplasm)
   Genes: ORA1
   Evidence: PMID 12535615

14. glycine hydroxymethyltransferase (r_0503), EC 2.1.2.1
   L-serine + THF <=> 5,10-methylenetetrahydrofolate + H2O + L-glycine  (mitochondrion)
   Genes: SHM1
   Evidence: PMID 22672422, 8852837
   Note: alternative MetaNetX ID MNXR124474 (PR #220)

15. glycine cleavage system (r_0501), EC 1.4.4.2, 1.8.1.4, 2.1.2.10
   L-glycine + NAD + THF => 5,10-methylenetetrahydrofolate + ammonium + carbon dioxide + NADH  (mitochondrion)
   Genes: GCV3 and GCV1 and LPD1 and GCV2

16. glycine-cleavage complex (lipoamide) (r_0504), EC 1.4.4.2, 1.8.1.4, 2.1.2.10
   H+ + L-glycine + lipoamide => carbon dioxide + S(8)-aminomethyldihydrolipoamide  (mitochondrion)
   Genes: GCV3 and GCV1 and LPD1 and GCV2

17. glycine-cleavage system (lipoamide) (r_0509), EC 1.4.4.2, 1.8.1.4, 2.1.2.10
   S(8)-aminomethyldihydrolipoamide + THF => 5,10-methylenetetrahydrofolate + ammonium + dihydrolipoamide  (mitochondrion)
   Genes: GCV3 and GCV1 and LPD1 and GCV2

18. glycine-cleavage complex (lipoamide) (r_0505), EC 1.2.4.2, 1.4.4.2, 1.8.1.4, 2.1.2.10, 2.3.1.61
   dihydrolipoamide + NAD => H+ + lipoamide + NADH  (mitochondrion)
   Genes: (GCV3 and GCV1 and LPD1 and GCV2) or (KGD2 and LPD1 and KGD1)

19. glycine-cleavage complex (lipoylprotein) (r_0506), EC 1.4.4.2, 1.8.1.4, 2.1.2.10
   L-glycine + lipoylprotein => carbon dioxide + S(8)-aminomethyldihydrolipoylprotein  (mitochondrion)
   Genes: GCV3 and GCV1 and LPD1 and GCV2
   Note: model.S(606,395) curated (PR #222)

20. glycine-cleavage complex (lipoylprotein) (r_0507), EC 1.4.4.2, 1.8.1.4, 2.1.2.10
   H+ + S(8)-aminomethyldihydrolipoylprotein + THF => 5,10-methylenetetrahydrofolate + ammonium + dihydrolipoylprotein  (mitochondrion)
   Genes: GCV3 and GCV1 and LPD1 and GCV2
   Note: MetaNetX ID curated (PR #220) | KEGG ID curated (PR #220) | model.S(606,396) curated (PR #222)

21. glycine-cleavage complex (lipoylprotein) (r_0508), EC 1.4.4.2, 1.8.1.4, 2.1.2.10
   dihydrolipoylprotein + NAD => H+ + lipoylprotein + NADH  (mitochondrion)
   Genes: GCV3 and GCV1 and LPD1 and GCV2

22. L-threonine deaminase (r_0693), EC 4.3.1.19
   L-threonine => 2-oxobutanoate + ammonium  (mitochondrion)
   Genes: ILV1
   Evidence: PMID 3289762

23. phosphoglycerate dehydrogenase (r_0891), EC 1.1.1.399, 1.1.1.95
   3-phosphonato-D-glycerate(3-) + NAD => 3-phospho-hydroxypyruvate + H+ + NADH  (cytoplasm)
   Genes: SER3 or SER33
   Evidence: PMID 12525494

24. phosphoserine transaminase (r_0918), EC 2.6.1.52
   3-phospho-hydroxypyruvate + L-glutamate => 2-oxoglutarate + 3-phospho-serine  (cytoplasm)
   Genes: SER1
   Evidence: PMID 8017107

25. phosphoglycerate dehydrogenase (r_4570), EC 1.1.1.95
   NAD + 2-hydroxyglutarate <=> 2-oxoglutarate + H+ + NADH  (cytoplasm)
   Genes: SER33 or SER3
   Note: metabolites observed in metabolomics data (PR #156)

26. phosphoserine phosphatase (L-serine) (r_0917), EC 3.1.3.3
   3-phospho-serine + H2O => L-serine + phosphate  (cytoplasm)
   Genes: SER2
   Evidence: PMID 1326413

27. cystathionine beta-synthase (r_0309), EC 4.2.1.22
   L-homocysteine + L-serine => H2O + L-cystathionine  (cytoplasm)
   Genes: CYS4
   Evidence: PMID 10766767

28. L-serine deaminase (r_0689), EC 4.3.1.17, 4.3.1.19
   L-serine => ammonium + pyruvate  (cytoplasm)
   Genes: CHA1
   Evidence: PMID 2194168

29. acid phosphatase / phosphotransferase (r_4344), EC 3.1.3.-
   H2O + O-phospho-L-threonine => L-threonine + phosphate  (cytoplasm)
   Note: added after the Biolog update (PR #149); rhea:30579;O-phospho-L-threonine_P Source

30. D-O-Phosphoserine phosphohydrolase (r_4407), EC 3.1.3.3
   H2O + O-phosphonatooxy-D-serine(2-) <=> phosphate + D-Serine  (cytoplasm)
   Note: added after the Biolog update (PR #149); rhea:24873;O-phosphonatooxy-D-serine(2-)_P Source